Organism: Saccharomyces cerevisiae
Category: Metabolite Pathway / Metabolic

## Description
The biosynthesis of cardiolipin (CL) begins in the endoplasmic reticulum. Glycerone phosphate interacts with an NADPH resulting in the release of NADP and glycerol 3-phosphate. Glycerol 3-phosphate reacts with glycerol-3-phosphate O-acyltransferase resulting in the release of 1-acyl-sn-glycerol 3-phosphate (lysophosphatidic acid or LysoPA). The resulting compound reacts with an acyl-CoA via lysophosphatidate acyltransferase, resulting in the release of a phosphatidic acid (PA or 1,2-diacyl-sn-glycerol 3-phosphate). Phosphatidic acid is transported to the mitochondrial outer membrane. Once in, it gets transported into the mitochondrial inner membrane. The phosphatidic acid reacts with cytidine triphosphate through a phosphatidate cytidyltransferase resulting in the release of a CDP-diacylglycerol (CDP-DG). The resulting compound reacts with a glycerol 3-phosphate through a CDP-diacylglycerol-glycerol-3-phosphate 3-phosphatidyltransferase resulting in the release of cytidine monophosphate and phosphatidylglycerophosphate (PGP). PGP reacts with phosphatidylglycerophosphatase GEP4 resulting in the release of phosphatidylglycerol (PG). PG reacts with a CDP-DG through a cardiolipin synthase resulting in the release of CL and cytidine monophosphate. Cardiolipin remodelling begins with the removal of an acyl chain to form 1-monolysocardiolipin (1-MLCL) via the lipase Cld1p. This is followed by the enzyme Taz1p transferring an acyl chain from a phospholipid (e.g. phosphatidylcholine) to reform cardiolipin.

## Steps
1. Hydrogen Ion + Glycerone phosphate + NADPH => NADP + Glycerol 3-phosphate
2. (2E)-Hexadecenoyl-CoA + Glycerol 3-phosphate => Coenzyme A + 1-palmitoylglycerol 3-phosphate; catalysed by Glycerol-3-phosphate O-acyltransferase (GPT2, SCT1)
3. Palmityl-CoA + 1-palmitoylglycerol 3-phosphate => Coenzyme A + PA(12:0/16:0); catalysed by oleoyl-CoA: lysophosphatidate acyltransferase (LOA1, ALE1, TGL4, SLC1, TGL5)
4. Transport: PA(12:0/16:0) [Mitochondrial Outer Membrane] => PA(12:0/16:0) [Inner Membrane]; transporter: Ups1/Mdm35p heterodimer (UPS1, MDM35)
5. Transport: PA(12:0/16:0) [Endoplasmic Reticulum] => PA(12:0/16:0) [Mitochondrial Outer Membrane]; transporter: ERMES COMPLEX (MMM1, MDM12, MDM10, MDM34)
6. PA(12:0/16:0) + Cytidine triphosphate + Hydrogen Ion => CDP-DG(12:0/16:0) + Pyrophosphate; catalysed by Phosphatidate cytidylyltransferase (CDS1, TAM41); EC 2.7.7.41
7. CDP-DG(12:0/16:0) + Glycerol 3-phosphate => Cytidine monophosphate + PGP(16:0/16:0) + Hydrogen Ion; catalysed by CDP-diacylglycerol--glycerol-3-phosphate 3-phosphatidyltransferase (PGS1); EC 2.7.8.5
8. Water + PGP(16:0/16:0) => PG(16:0/16:0) + Phosphate; catalysed by Phosphatidylglycerophosphatase GEP4, mitochondrial (GEP4); EC 3.1.3.27
9. PG(16:0/16:0) + CDP-DG(18:1(11Z)/24:1(11Z)) => Cytidine monophosphate + CL(12:0/16:0/18:1(11Z)/24:1(11Z)) + Hydrogen Ion; catalysed by Cardiolipin synthase (CMP-forming) (CRD1); EC 2.7.8.41
10. CL(12:0/16:0/18:1(11Z)/24:1(11Z)) => CL(12:0/16:0/18:1(11Z)/24:1(11Z)) (the change is not specified)
11. CL(12:0/16:0/18:1(11Z)/24:1(11Z)) => 1-MLCL(0:0/16:0/16:0/16:0); catalysed by lipase Cldp1 (CENPK1137D_3078)
12. 1-MLCL(0:0/16:0/16:0/16:0) => 2-MLCL(16:0/16:0/16:0/0:0)
13. 2-MLCL(16:0/16:0/16:0/0:0) => 2-MLCL(16:0/16:0/16:0/0:0) (the change is not specified)
14. 2-MLCL(16:0/16:0/16:0/0:0) => CL(12:0/16:0/18:1(11Z)/24:1(11Z)); catalysed by transacylase Taz1p (CENPK1137D_1833)

## Proteins
Glycerol-3-phosphate O-acyltransferase 2 (GPT2, P36148); Glycerol-3-phosphate O-acyltransferase 1 (SCT1, P32784); acyl-CoA:lyso-phospholipid acyltransferase (ALE1, Q08548); Probable 1-acyl-sn-glycerol-3-phosphate acyltransferase (SLC1, P33333); Lipase 4 (TGL4, P36165); Lysophosphatidic acid:oleoyl-CoA acyltransferase 1 (LOA1, Q06508); Lipase 5 (TGL5, Q12043); CDP-diacylglycerol--glycerol-3-phosphate 3-phosphatidyltransferase (PGS1, P25578); Phosphatidate cytidylyltransferase, mitochondrial (TAM41, P53230); Phosphatidylglycerophosphatase GEP4, mitochondrial (GEP4, P38812); Protein UPS1, mitochondrial (UPS1, Q05776); Mitochondrial distribution and morphology protein 34 (MDM34, P53083); Phosphatidate cytidylyltransferase (CDS1, P38221); Mitochondrial distribution and morphology protein 35 (MDM35, O60200); Maintenance of mitochondrial morphology protein 1 (MMM1, P41800); Mitochondrial distribution and morphology protein 10 (MDM10, P18409); Mitochondrial distribution and morphology protein 12 (MDM12, Q92328); Cardiolipin synthase (CMP-forming) (CRD1, Q07560); lipase Cldp1 (CENPK1137D_3078, N1P9W4); transacylase Taz1p (CENPK1137D_1833, N1NWI7)

## Metabolites
(2E)-Hexadecenoyl-CoA; 1-MLCL(0:0/16:0/16:0/16:0); 1-palmitoylglycerol 3-phosphate; 2-MLCL(16:0/16:0/16:0/0:0); CDP-DG(12:0/16:0); CDP-DG(18:1(11Z)/24:1(11Z)); CL(12:0/16:0/18:1(11Z)/24:1(11Z)); Coenzyme A; Cytidine monophosphate; Cytidine triphosphate; Glycerol 3-phosphate; Glycerone phosphate; Hydrogen Ion; NADP; NADPH; PA(12:0/16:0); PG(16:0/16:0); PGP(16:0/16:0); Palmityl-CoA; Phosphate; Pyrophosphate; Water

## References
PMID 8196651, PMID 7961476, PMID 15210723, PMID 7476212, PMID 8789261, PMID 9169874, PMID 11544256, PMID 8196765, PMID 24374639, PMID 7608137, PMID 1332308, PMID 8972579, PMID 8203164

Pathway: Cardiolipin Biosynthesis CL(12:0/16:0/18:1(11Z)/24:1(11Z)) (SMP0006439, PW007237)